One subsystem of bc1009 (lanl/metconsin), a genome-scale metabolic model of an organism or community that the file does not name: 4 reactions.
The model file names no subsystems; reactions are grouped by the subsystem or pathway that their identifiers have in BiGG, VMH, KEGG or MetaCyc, so a group may be only a fragment of its pathway.

reaction | equation | compartment | EC | gene rule | PMID
sedoheptulose-7-phosphate:D-glyceraldehyde-3-phosphate glyceronetransferase | D-Erythrose4-phosphate + D-fructose-6-phosphate → Sedoheptulose7-phosphate + Glyceraldehyde3-phosphate | cytosol | 2.2.1.2 | - | -
D-Ribulose-5-phosphate 3-epimerase | D-Xylulose5-phosphate → D-Ribulose5-phosphate | cytosol | 5.1.3.1 | - | -
D-ribose-5-phosphate aldose-ketose-isomerase | D-Ribulose5-phosphate → ribose-5-phosphate | cytosol | 5.3.1.6 | - | -
Sedoheptulose-7-phosphate:D-glyceraldehyde-3-phosphate glycolaldehyde transferase | D-Xylulose5-phosphate + ribose-5-phosphate → Glyceraldehyde3-phosphate + Sedoheptulose7-phosphate | cytosol | 2.2.1.1 | - | -

Subsystem: Pentose phosphate pathway